Polyprenyl Metabolism in Corynebacterium casei LMG S 19264
Subsystem of EMBL GEMs Corynebacterium casei LMG S 19264, a genome-scale metabolic model of Corynebacterium casei LMG S 19264. It holds 4 reactions and 1 gene.
The model file names no subsystems; reactions are grouped by the subsystem or pathway that their identifiers have in BiGG, VMH, KEGG or MetaCyc, so a group may be only a fragment of its pathway.

reaction | equation | compartment | EC | gene rule | PMID
DCPDPS | Farnesyl diphosphate + 7 Isopentenyl diphosphate → 7 Diphosphate + (E,E,E,E,E,E,E,Z,Z) Decaprenyl diphosphate | cytosol | - | - | -
UDPDPS2 | Isopentenyl diphosphate + (E,E,E,E,E,E,E,Z,Z) Decaprenyl diphosphate → Diphosphate + Undecaprenyl diphosphate | cytosol | - | WP_006822368.1 | -
DPPS: Decaprenyl synthase | Farnesyl diphosphate + 7 Isopentenyl diphosphate → 7 Diphosphate + All trans Decaprenyl diphosphate | cytosol | 2.5.1.91 | - | -
UDPDPS: Undecaprenyl-diphosphate synthase | Isopentenyl diphosphate + All trans Decaprenyl diphosphate → Diphosphate + Undecaprenyl diphosphate | cytosol | - | WP_006822368.1 | -